KBase model GCF_000737535.1: Glyoxylate and dicarboxylate metabolism
Organism: Synechococcus sp. KORDI-100
10 reactions and 8 genes.
The model file names no subsystems; reactions are grouped by the subsystem or pathway that their identifiers have in BiGG, VMH, KEGG or MetaCyc, so a group may be only a fragment of its pathway.

reaction | equation | compartment | EC | gene rule | PMID
(R)-Glycerate:NAD+ oxidoreductase | NAD + Glycerate <-> NADH + H+ + Tartronate semialdehyde | cytosol | 1.1.1.60 | KR100_RS13895 and KR100_RS00365 | -
(R)-Glycerate:NADP+ oxidoreductase | NADP + Glycerate <-> NADPH + H+ + Tartronate semialdehyde | cytosol | 1.1.1.60 | KR100_RS13895 and KR100_RS00365 | -
hydroxypyruvate aldose-ketose-isomerase | Tartronate semialdehyde -> Hydroxypyruvate | cytosol | 5.3.1.22 | - | -
hydrogen-peroxide:hydrogen-peroxide oxidoreductase | 2 H2O2 -> 2 H2O + O2 | cytosol | 1.11.1.21, 1.11.1.6 | KR100_RS06695 | -
Glycolate:oxygen 2-oxidoreductase | O2 + Glycolate -> H2O2 + Glyoxalate | cytosol | 1.1.3.15 | KR100_RS04640 | -
aldehyde dehydrogenase (glyoxylate, NAD) | H2O + NAD + Glyoxalate <-> NADH + 2 H+ + Oxalate | cytosol | - | KR100_RS03765 | -
4-hydroxy-2-oxoglutarate glyoxylate-lyase (pyruvate-forming) | 4-Hydroxy-2-oxoglutarate <-> Pyruvate + Glyoxalate | cytosol | 4.1.3.16, 4.1.3.42 | KR100_RS02745 | -
10-Formyltetrahydrofolate amidohydrolase | H2O + 10-Formyltetrahydrofolate -> Formate + H+ + Tetrahydrofolate | cytosol | 3.5.1.10 | KR100_RS00690 | -
L-Glutamate:ferredoxin oxidoreductase (transaminating) | 2 L-Glutamate + 2 Oxidizedferredoxin <-> 2-Oxoglutarate + L-Glutamine + 2 H+ + 2 Reducedferredoxin | cytosol | 1.4.7.1 | KR100_RS02895 | -
hydroxypyruvate carboxy-lyase (glycolaldehyde-forming) | CO2 + Glycolaldehyde -> H+ + Hydroxypyruvate | cytosol | 4.1.1.40 | - | -